Energy Metabolism in Bacteroides neonati MS4
Subsystem of EMBL GEMs Bacteroides neonati MS4, a genome-scale metabolic model of Bacteroides neonati MS4. It holds 6 reactions and 6 genes.
The model file names no subsystems; reactions are grouped by the subsystem or pathway that their identifiers have in BiGG, VMH, KEGG or MetaCyc, so a group may be only a fragment of its pathway.

1. Quinon:iron(III) oxidoreductase
   2 Fe3+ [extracellular space] + Ubiquinol [cytosol] => 2 Fe2+ [extracellular space] + 2 H+ [extracellular space] + Ubiquinone [cytosol]

2. NADH dehydrogenase
   3 H+ [cytosol] + Nicotinamide adenine dinucleotide - reduced [cytosol] + Ubiquinone [cytosol] => Nicotinamide adenine dinucleotide [cytosol] + 2 H+ [extracellular space] + Ubiquinol [cytosol]
   Genes: WP_042372395.1

3. Ferredoxin NADH linked hydrogenase
   3 H+ + Nicotinamide adenine dinucleotide - reduced + Ferredoxin (reduced form 4:2) => 2 H2 + Nicotinamide adenine dinucleotide + Ferredoxin (oxidized form 4:2)  (cytosol)
   Genes: WP_042372392.1 and WP_042372394.1 and WP_042372395.1

4. Ferredoxin NADPH linked hydrogenase
   2 H2 + Nicotinamide adenine dinucleotide phosphate + Ferredoxin (oxidized form 4:2) <=> 3 H+ + Nicotinamide adenine dinucleotide phosphate - reduced + Ferredoxin (reduced form 4:2)  (cytosol)
   Genes: WP_042372392.1 and WP_042372394.1 and WP_042372395.1

5. Rubredoxin oxidoreductase
   Nicotinamide adenine dinucleotide - reduced + 2 Rubredoxin oxidized => H+ + Nicotinamide adenine dinucleotide + 2 Rubredoxin reduced  (cytosol)
   Genes: (WP_042366661.1 and WP_042370864.1) or (WP_042368037.1 and WP_042370864.1)

6. Rubredoxin oxygen reductase
   4 H+ + O2 + 4 Rubredoxin reduced => 2 H2O + 4 Rubredoxin oxidized  (cytosol)